Lysine degradation - Riemerella anatipestifer RA-GD
KEGG pathway rar00310
Organism: Riemerella anatipestifer RA-GD (Prokaryotes > Bacteria > Bacteroidota > Riemerella)
Projected from a reference pathway through KEGG orthologs, so not all of it need apply to this organism.
Class: Metabolism > Amino acid metabolism

[Reactions]
- 5-Oxopentanoate <=> Glutarate. 5-Oxopentanoate + NAD+ + H2O <=> Glutarate + NADH + H+ (R02401, EC 1.2.1.20). Catalysed by succinate-semialdehyde dehydrogenase / glutarate-semialdehyde dehydrogenase: RIA_1258.
- Glutaryl-CoA => Crotonoyl-CoA. Glutaryl-CoA + Electron-transferring flavoprotein <=> Crotonoyl-CoA + Reduced electron-transferring flavoprotein + CO2 (R02488, EC 1.3.8.6). Catalysed by glutaryl-CoA dehydrogenase: RIA_1957.
- Acetoacetyl-CoA => Acetyl-CoA. 2 Acetyl-CoA <=> CoA + Acetoacetyl-CoA (R00238, EC 2.3.1.9). Catalysed by acetyl-CoA C-acetyltransferase: RIA_1553.
- [Dihydrolipoyllysine-residue succinyltransferase] S-glutaryldihydrolipoyllysine => Glutaryl-CoA. Glutaryl-CoA + Enzyme N6-(dihydrolipoyl)lysine <=> CoA + [Dihydrolipoyllysine-residue succinyltransferase] S-glutaryldihydrolipoyllysine (R02571, EC 2.3.1.61). Catalysed by 2-oxoglutarate dehydrogenase E2 component (dihydrolipoamide succinyltransferase): RIA_1865.
- Enzyme N6-(dihydrolipoyl)lysine => Enzyme N6-(lipoyl)lysine. Enzyme N6-(dihydrolipoyl)lysine + NAD+ <=> Enzyme N6-(lipoyl)lysine + NADH + H+ (R07618, EC 1.8.1.4). Catalysed by dihydrolipoyl dehydrogenase: RIA_1584.
- 4-Trimethylammoniobutanal => 4-Trimethylammoniobutanoate. 4-Trimethylammoniobutanal + NAD+ + H2O <=> 4-Trimethylammoniobutanoate + NADH + H+ (R03283, EC 1.2.1.3). Catalysed by aldehyde dehydrogenase (NAD+): RIA_1194.
